AGORA2 Staphylococcus aureus M0510: Urea cycle
Organism: Staphylococcus aureus M0510
6 reactions and 7 genes.

1. N-acetylglutamate synthase, EC 2.3.1.1
   Acetyl-CoA + L-glutamate => N-acetyl-L-glutamate(2-) + CoA + H+  (cytosol)
   Genes: 1158533.3.2432_19_1.peg or 1158533.3.2432_19_1.peg

2. Acetylornithine deacetylase, reversible, EC 3.5.1.14, 3.5.1.16
   N(2)-acetyl-L-ornithine + H2O <=> Acetate + Ornithine  (cytosol)
   Genes: 1158533.3.2434.peg or 1158533.3.419_8.peg

3. ornithine carbamoyltransferase, EC 2.1.3.3
   Carbamoyl phosphate + Ornithine <=> L-citrulline + H+ + phosphate  (cytosol)
   Genes: 1158533.3.2183_21.peg or 1158533.3.674_21.peg

4. N-acetyl-g-glutamyl-phosphate reductase, EC 1.2.1.38
   2-acetamido-5-oxopentanoate + NADP+ + phosphate <=> N-acetyl-L-gamma-glutamyl phosphate(3-) + H+ + NADPH  (cytosol)
   Genes: 1158533.3.2431.peg

5. Arginase, EC 3.5.3.1
   L-arginine + H2O => Ornithine + Urea  (cytosol)
   Genes: UIE_RS12840

6. Spermidine Synthase, EC 2.5.1.16
   S-Adenosylmethioninamine + Putrescine => 5-Methylthioadenosine + H+ + Spermidine  (cytosol)